Lipopolysaccharide biosynthesis in Clostridium clostridioforme 90A7
Subsystem of AGORA2 Clostridium clostridioforme 90A7, a genome-scale metabolic model of Clostridium clostridioforme 90A7, version 2.01. It holds 4 reactions and 8 genes.

reaction | equation | compartment | EC | gene rule | PMID
GLCTR4r: Glucosyltransferase IV, reversible | phosphate + Sucrose <-> D-Fructose + D-Glucose 1-phosphate | cytosol | 2.4.1.- | HMPREF1082_RS11035 | -
GMHEPPA: D-glycero-D-manno-heptose 1,7-bisphosphate phosphatase | D-Glycero-D-manno-heptose 1,7-bisphosphate + H2O -> D-Glycero-D-manno-heptose 1-phosphate + phosphate | cytosol | 3.1.3.82, 3.1.3.83 | HMPREF1082_RS02255 | -
KDOCT2: 3-deoxy-manno-octulosonate cytidylyltransferase | CTP + 3-Deoxy-D-manno-2-octulosonate -> CMP-3-deoxy-D-manno-octulosonate + Diphosphate | cytosol | 2.7.7.38 | HMPREF1082_RS22355 or WP_002564423.1 | -
TDPDRRr: dTDP-4-dehydrorhamnose reductase, reversible | dTDP-4-dehydro-6-deoxy-L-mannose(2-) + H+ + NADPH <-> dTDP-L-rhamnose + NADP+ | cytosol | 1.1.1.133 | (WP_002575012.1 or HMPREF1082_RS08960 or HMPREF1082_RS03770 or HMPREF1082_RS02030) or (HMPREF1082_RS02030 or HMPREF1082_RS03770 or HMPREF1082_RS08960 or WP_002575012.1) | -

Genes: HMPREF1082_RS11035, HMPREF1082_RS02255, HMPREF1082_RS22355, WP_002564423.1, WP_002575012.1, HMPREF1082_RS08960, HMPREF1082_RS03770, HMPREF1082_RS02030